A KEGG organism pathway
Organism: Staphylococcus condimenti (Prokaryotes > Bacteria > Bacilli > Staphylococcus)
Genes are placed on KEGG's reference pathway by orthology. The organism may not use every step.

## Reaction sequence 1
1. Pyruvate => (S)-2-Acetolactate. (S)-2-Acetolactate + CO2 <=> 2 Pyruvate (R00226, EC 2.2.1.6). Catalysed by acetolactate synthase I/II/III large subunit: A4G25_12395; acetolactate synthase I/III small subunit: A4G25_12390.
2. (S)-2-Acetolactate <=> 3-Hydroxy-3-methyl-2-oxobutanoic acid (R05071, EC 1.1.1.86). Catalysed by ketol-acid reductoisomerase: A4G25_12385.
3. 3-Hydroxy-3-methyl-2-oxobutanoic acid => (R)-2,3-Dihydroxy-3-methylbutanoate. (R)-2,3-Dihydroxy-3-methylbutanoate + NADP+ <=> 3-Hydroxy-3-methyl-2-oxobutanoic acid + NADPH + H+ (R04440, EC 1.1.1.86). Catalysed by ketol-acid reductoisomerase: A4G25_12385.
  Alternative to steps 2-3: (S)-2-Acetolactate => (R)-2,3-Dihydroxy-3-methylbutanoate. (R)-2,3-Dihydroxy-3-methylbutanoate + NADP+ <=> (S)-2-Acetolactate + NADPH + H+ (R04439, EC 1.1.1.86). Catalysed by ketol-acid reductoisomerase: A4G25_12385.
4. (R)-2,3-Dihydroxy-3-methylbutanoate => 3-Methyl-2-oxobutanoic acid. (R)-2,3-Dihydroxy-3-methylbutanoate <=> 3-Methyl-2-oxobutanoic acid + H2O (R04441, EC 4.2.1.9). Catalysed by dihydroxy-acid dehydratase: A4G25_12400.
5. 3-Methyl-2-oxobutanoic acid <=> L-Valine. L-Valine + 2-Oxoglutarate <=> 3-Methyl-2-oxobutanoic acid + L-Glutamate (R01214, EC 2.6.1.42). Catalysed by branched-chain amino acid aminotransferase: A4G25_06605.
6. New starting compound: 2-Oxobutanoate => (S)-2-Aceto-2-hydroxybutanoate. Pyruvate + 2-Oxobutanoate <=> (S)-2-Aceto-2-hydroxybutanoate + CO2 (R08648, EC 2.2.1.6). Catalysed by acetolactate synthase I/II/III large subunit: A4G25_12395; acetolactate synthase I/III small subunit: A4G25_12390.
7. (S)-2-Aceto-2-hydroxybutanoate <=> (R)-3-Hydroxy-3-methyl-2-oxopentanoate (R05069, EC 1.1.1.86). Catalysed by ketol-acid reductoisomerase: A4G25_12385.
8. (R)-3-Hydroxy-3-methyl-2-oxopentanoate => (R)-2,3-Dihydroxy-3-methylpentanoate. (R)-2,3-Dihydroxy-3-methylpentanoate + NADP+ <=> (R)-3-Hydroxy-3-methyl-2-oxopentanoate + NADPH + H+ (R05068, EC 1.1.1.86). Catalysed by ketol-acid reductoisomerase: A4G25_12385.
9. (R)-2,3-Dihydroxy-3-methylpentanoate => (S)-3-Methyl-2-oxopentanoic acid. (R)-2,3-Dihydroxy-3-methylpentanoate <=> (S)-3-Methyl-2-oxopentanoic acid + H2O (R05070, EC 4.2.1.9). Catalysed by dihydroxy-acid dehydratase: A4G25_12400.
10. (S)-3-Methyl-2-oxopentanoic acid <=> L-Isoleucine. L-Isoleucine + 2-Oxoglutarate <=> (S)-3-Methyl-2-oxopentanoic acid + L-Glutamate (R02199, EC 2.6.1.42). Catalysed by branched-chain amino acid aminotransferase: A4G25_06605.

## Reaction sequence 2
1. Glycerone phosphate <=> D-Glyceraldehyde 3-phosphate. D-Glyceraldehyde 3-phosphate <=> Glycerone phosphate (R01015, EC 5.3.1.1). Catalysed by triosephosphate isomerase (TIM): tpiA (A4G25_05535).
2. D-Glyceraldehyde 3-phosphate <=> 3-Phospho-D-glyceroyl phosphate. D-Glyceraldehyde 3-phosphate + Orthophosphate + NAD+ <=> 3-Phospho-D-glyceroyl phosphate + NADH + H+ (R01061, EC 1.2.1.12, 1.2.1.59). Catalysed by glyceraldehyde 3-phosphate dehydrogenase (phosphorylating): A4G25_05545; glyceraldehyde-3-phosphate dehydrogenase (NAD(P)+) (phosphorylating): A4G25_01035. Alternatively: D-Glyceraldehyde 3-phosphate + Orthophosphate + NADP+ <=> 3-Phospho-D-glyceroyl phosphate + NADPH + H+ (R01063, EC 1.2.1.59). Catalysed by glyceraldehyde-3-phosphate dehydrogenase (NAD(P)+) (phosphorylating): A4G25_01035.
3. 3-Phospho-D-glyceroyl phosphate <=> 3-Phospho-D-glycerate. ATP + 3-Phospho-D-glycerate <=> ADP + 3-Phospho-D-glyceroyl phosphate (R01512, EC 2.7.2.3). Catalysed by phosphoglycerate kinase: A4G25_05540.
4. 3-Phospho-D-glycerate <=> 2-Phospho-D-glycerate. 2-Phospho-D-glycerate <=> 3-Phospho-D-glycerate (R01518, EC 5.4.2.11, 5.4.2.12). Catalysed by 2,3-bisphosphoglycerate-dependent phosphoglycerate mutase: A4G25_07615, gpmA (A4G25_10585), A4G25_11635; 2,3-bisphosphoglycerate-independent phosphoglycerate mutase: A4G25_05530.
5. 2-Phospho-D-glycerate <=> Phosphoenolpyruvate. 2-Phospho-D-glycerate <=> Phosphoenolpyruvate + H2O (R00658, EC 4.2.1.11). Catalysed by enolase 1/2/3: eno (A4G25_05525).
6. Phosphoenolpyruvate => Pyruvate. ATP + Pyruvate <=> ADP + Phosphoenolpyruvate (R00200, EC 2.7.1.40). Catalysed by pyruvate kinase: A4G25_00990.

## Reaction sequence 3
1. Chorismate => Anthranilate. Chorismate + Ammonia <=> Anthranilate + Pyruvate + H2O (R00985, EC 4.1.3.27). Catalysed by anthranilate synthase component I: A4G25_02415; anthranilate synthase component II: A4G25_02410. Alternatively: Chorismate + L-Glutamine <=> Anthranilate + Pyruvate + L-Glutamate (R00986, EC 4.1.3.27). Catalysed by anthranilate synthase component I: A4G25_02415; anthranilate synthase component II: A4G25_02410.
2. Anthranilate => N-(5-Phospho-D-ribosyl)anthranilate. N-(5-Phospho-D-ribosyl)anthranilate + Diphosphate <=> Anthranilate + 5-Phospho-alpha-D-ribose 1-diphosphate (R01073, EC 2.4.2.18). Catalysed by anthranilate phosphoribosyltransferase: A4G25_02405.
3. N-(5-Phospho-D-ribosyl)anthranilate <=> 1-(2-Carboxyphenylamino)-1-deoxy-D-ribulose 5-phosphate (R03509, EC 5.3.1.24). Catalysed by phosphoribosylanthranilate isomerase: A4G25_02395.
4. 1-(2-Carboxyphenylamino)-1-deoxy-D-ribulose 5-phosphate => Indoleglycerol phosphate. 1-(2-Carboxyphenylamino)-1-deoxy-D-ribulose 5-phosphate <=> Indoleglycerol phosphate + CO2 + H2O (R03508, EC 4.1.1.48). Catalysed by indole-3-glycerol phosphate synthase: A4G25_02400.
5. Indoleglycerol phosphate => L-Tryptophan. L-Serine + Indoleglycerol phosphate <=> L-Tryptophan + D-Glyceraldehyde 3-phosphate + H2O (R02722, EC 4.2.1.20). Catalysed by tryptophan synthase alpha chain: A4G25_02385; tryptophan synthase beta chain: A4G25_02390.

## Reaction sequence 4
1. L-Aspartate => 4-Phospho-L-aspartate. ATP + L-Aspartate <=> ADP + 4-Phospho-L-aspartate (R00480, EC 2.7.2.4). Catalysed by aspartate kinase: A4G25_02295, A4G25_02620.
2. 4-Phospho-L-aspartate => L-Aspartate 4-semialdehyde. L-Aspartate 4-semialdehyde + Orthophosphate + NADP+ <=> 4-Phospho-L-aspartate + NADPH + H+ (R02291, EC 1.2.1.11). Catalysed by aspartate-semialdehyde dehydrogenase: A4G25_02290.
3. L-Aspartate 4-semialdehyde => L-Homoserine. L-Homoserine + NAD+ <=> L-Aspartate 4-semialdehyde + NADH + H+ (R01773, EC 1.1.1.3). Catalysed by homoserine dehydrogenase: A4G25_02615. Alternatively: L-Homoserine + NADP+ <=> L-Aspartate 4-semialdehyde + NADPH + H+ (R01775, EC 1.1.1.3). Catalysed by homoserine dehydrogenase: A4G25_02615.
4. L-Homoserine => O-Phospho-L-homoserine. ATP + L-Homoserine <=> ADP + O-Phospho-L-homoserine (R01771, EC 2.7.1.39). Catalysed by homoserine kinase: A4G25_02605.
5. O-Phospho-L-homoserine => L-Threonine. O-Phospho-L-homoserine + H2O <=> L-Threonine + Orthophosphate (R01466, EC 4.2.3.1). Catalysed by threonine synthase: A4G25_02610.

## Reaction sequence 5
1. L-Methionine => S-Adenosyl-L-methionine. Orthophosphate + Diphosphate + S-Adenosyl-L-methionine <=> ATP + L-Methionine + H2O (R00177, EC 2.5.1.6). Catalysed by S-adenosylmethionine synthetase: A4G25_00585.
2. S-Adenosyl-L-methionine <=> S-Adenosyl-L-homocysteine (R10404, EC 2.1.1.-). Catalysed by putative AdoMet-dependent methyltransferase: A4G25_00490.
3. S-Adenosyl-L-homocysteine => S-Ribosyl-L-homocysteine. S-Adenosyl-L-homocysteine + H2O <=> S-Ribosyl-L-homocysteine + Adenine (R00194, EC 3.2.2.9). Catalysed by adenosylhomocysteine nucleosidase: A4G25_01365.
4. S-Ribosyl-L-homocysteine => L-Homocysteine. S-Ribosyl-L-homocysteine <=> (S)-4,5-Dihydroxypentane-2,3-dione + L-Homocysteine (R01291, EC 4.4.1.21). Catalysed by S-ribosylhomocysteine lyase: A4G25_11980.
5. L-Homocysteine => L-Cystathionine. O-Acetyl-L-serine + L-Homocysteine <=> L-Cystathionine + Acetate (R10305, EC 2.5.1.134). Catalysed by cystathionine beta-synthase (O-acetyl-L-serine): A4G25_07305.
6. L-Cystathionine => L-Cysteine. L-Cystathionine + H2O <=> L-Cysteine + Ammonia + 2-Oxobutanoate (R01001, EC 4.4.1.1). Catalysed by cystathionine gamma-lyase / homocysteine desulfhydrase: A4G25_07300.

## Reaction sequence 6
1. D-Fructose 6-phosphate + D-Glyceraldehyde 3-phosphate <=> D-Erythrose 4-phosphate + D-Xylulose 5-phosphate (R01067, EC 2.2.1.1). Catalysed by transketolase: A4G25_02550.
2. D-Erythrose 4-phosphate + D-Fructose 6-phosphate <=> Sedoheptulose 7-phosphate + D-Glyceraldehyde 3-phosphate. Sedoheptulose 7-phosphate + D-Glyceraldehyde 3-phosphate <=> D-Erythrose 4-phosphate + D-Fructose 6-phosphate (R08575, EC 2.2.1.2). Catalysed by transaldolase: A4G25_00620.
3. Sedoheptulose 7-phosphate + D-Glyceraldehyde 3-phosphate <=> D-Ribose 5-phosphate + D-Xylulose 5-phosphate (R01641, EC 2.2.1.1). Catalysed by transketolase: A4G25_02550.
4. D-Xylulose 5-phosphate <=> D-Ribulose 5-phosphate. D-Ribulose 5-phosphate <=> D-Xylulose 5-phosphate (R01529, EC 5.1.3.1). Catalysed by ribulose-phosphate 3-epimerase: A4G25_03175.
5. D-Ribulose 5-phosphate <=> D-Ribose 5-phosphate. D-Ribose 5-phosphate <=> D-Ribulose 5-phosphate (R01056, EC 5.3.1.6). Catalysed by ribose 5-phosphate isomerase A: A4G25_10965.

## Reaction sequence 7
1. D-Ribulose 5-phosphate + Formaldehyde <=> D-arabino-Hex-3-ulose 6-phosphate (R05338, EC 4.1.2.43). Catalysed by 3-hexulose-6-phosphate synthase: A4G25_06550.
2. D-arabino-Hex-3-ulose 6-phosphate <=> D-Fructose 6-phosphate (R05339, EC 5.3.1.27). Catalysed by 6-phospho-3-hexuloisomerase: A4G25_06555.
3. D-Fructose 6-phosphate <=> D-Fructose 1,6-bisphosphate. ATP + D-Fructose 6-phosphate <=> ADP + D-Fructose 1,6-bisphosphate (R00756, EC 2.7.1.11). Catalysed by 6-phosphofructokinase 1: A4G25_00985.
4. D-Fructose 1,6-bisphosphate <=> D-Glyceraldehyde 3-phosphate. D-Fructose 1,6-bisphosphate <=> Glycerone phosphate + D-Glyceraldehyde 3-phosphate (R01068, EC 4.1.2.13). Catalysed by fructose-bisphosphate aldolase, class I: A4G25_09485; fructose-bisphosphate aldolase, class II: A4G25_12025.

## Reaction sequence 8
1. Oxaloacetate + Acetyl-CoA => Citrate. Citrate + CoA <=> Acetyl-CoA + H2O + Oxaloacetate (R00351, EC 2.3.3.1, 2.3.3.5). Catalysed by citrate synthase: A4G25_01000.
2. Citrate => Isocitrate. Citrate <=> cis-Aconitate + H2O (R01325, EC 4.2.1.3). Catalysed by aconitate hydratase: A4G25_02515. Then: Isocitrate <=> cis-Aconitate + H2O (R01900, EC 4.2.1.3). Catalysed by aconitate hydratase: A4G25_02515. Alternatively: Citrate <=> Isocitrate (R01324, EC 4.2.1.3). Catalysed by aconitate hydratase: A4G25_02515.
3. Isocitrate => 2-Oxoglutarate. Isocitrate + NADP+ <=> Oxalosuccinate + NADPH + H+ (R01899, EC 1.1.1.42). Catalysed by isocitrate dehydrogenase: A4G25_01005. Then: Oxalosuccinate <=> 2-Oxoglutarate + CO2 (R00268, EC 1.1.1.42). Catalysed by isocitrate dehydrogenase: A4G25_01005. Alternatively: Isocitrate + NADP+ <=> 2-Oxoglutarate + CO2 + NADPH + H+ (R00267, EC 1.1.1.42). Catalysed by isocitrate dehydrogenase: A4G25_01005.

## Reaction sequence 9
1. Carbamoyl phosphate + L-Ornithine => L-Citrulline. Carbamoyl phosphate + L-Ornithine <=> Orthophosphate + L-Citrulline (R01398, EC 2.1.3.3). Catalysed by ornithine carbamoyltransferase: A4G25_07715, A4G25_08915.
2. L-Citrulline + L-Aspartate => N-(L-Arginino)succinate. ATP + L-Citrulline + L-Aspartate <=> AMP + Diphosphate + N-(L-Arginino)succinate (R01954, EC 6.3.4.5). Catalysed by argininosuccinate synthase: A4G25_05075.
3. N-(L-Arginino)succinate => L-Arginine + Fumarate. N-(L-Arginino)succinate <=> Fumarate + L-Arginine (R01086, EC 4.3.2.1). Catalysed by argininosuccinate lyase: A4G25_05080.

## Reaction sequence 10
1. L-Serine => O-Acetyl-L-serine. L-Serine + Acetyl-CoA <=> O-Acetyl-L-serine + CoA (R00586, EC 2.3.1.30). Catalysed by serine O-acetyltransferase: A4G25_03810, A4G25_06740.
2. O-Acetyl-L-serine + Hydrogen sulfide => L-Cysteine. O-Acetyl-L-serine + Hydrogen sulfide <=> L-Cysteine + Acetate (R00897, EC 2.5.1.47). Catalysed by cysteine synthase: A4G25_06925.

## Reaction sequence 11 (genes listed for only part of it)
1. L-Aspartate => 4-Phospho-L-aspartate. Reaction R00480 (A4G25_02295, A4G25_02620), as in step 1 of reaction sequence 4.
2. 4-Phospho-L-aspartate => L-Aspartate 4-semialdehyde. Reaction R02291 (A4G25_02290), as in step 2 of reaction sequence 4.
3. L-Aspartate 4-semialdehyde => L-Homoserine. Reaction R01773 (A4G25_02615), as in step 3 of reaction sequence 4. Alternatively: Reaction R01775 (A4G25_02615), as in step 3 of reaction sequence 4.
4. L-Homoserine => O-Succinyl-L-homoserine. Succinyl-CoA + L-Homoserine <=> CoA + O-Succinyl-L-homoserine (R01777, EC 2.3.1.46). Catalysed by homoserine O-succinyltransferase/O-acetyltransferase: A4G25_02450.
5. O-Succinyl-L-homoserine => L-Cystathionine. Reaction R03260. No gene is listed for this step.
6. From the product of step 3: L-Homoserine => O-Phospho-L-homoserine. Reaction R01771 (A4G25_02605), as in step 4 of reaction sequence 4.
7. O-Phospho-L-homoserine => L-Cystathionine. Reaction R13363. No gene is listed for this step.
8. L-Cystathionine => L-Homocysteine. L-Cystathionine + H2O <=> L-Homocysteine + Ammonia + Pyruvate (R01286, EC 4.4.1.13). Catalysed by cysteine-S-conjugate beta-lyase: A4G25_07755.
9. L-Homocysteine => L-Methionine. 5-Methyltetrahydrofolate + L-Homocysteine <=> Tetrahydrofolate + L-Methionine (R00946, EC 2.1.1.13). Catalysed by methionine synthase / methylenetetrahydrofolate reductase (NADH): A4G25_07760. Alternatively: 5-Methyltetrahydropteroyltri-L-glutamate + L-Homocysteine <=> Tetrahydropteroyltri-L-glutamate + L-Methionine (R04405, EC 2.1.1.14). Catalysed by 5-methyltetrahydropteroyltriglutamate--homocysteine methyltransferase: A4G25_07765.

## Reaction sequence 12 (genes listed for only part of it)
1. L-Aspartate => 4-Phospho-L-aspartate. Reaction R00480 (A4G25_02295, A4G25_02620), as in step 1 of reaction sequence 4.
2. 4-Phospho-L-aspartate => L-Aspartate 4-semialdehyde. Reaction R02291 (A4G25_02290), as in step 2 of reaction sequence 4.
3. L-Aspartate 4-semialdehyde => (2S,4S)-4-Hydroxy-2,3,4,5-tetrahydrodipicolinate. L-Aspartate 4-semialdehyde + Pyruvate <=> (2S,4S)-4-Hydroxy-2,3,4,5-tetrahydrodipicolinate + H2O (R10147, EC 4.3.3.7). Catalysed by 4-hydroxy-tetrahydrodipicolinate synthase: A4G25_02285.
4. (2S,4S)-4-Hydroxy-2,3,4,5-tetrahydrodipicolinate => 2,3,4,5-Tetrahydrodipicolinate. 2,3,4,5-Tetrahydrodipicolinate + NAD+ + H2O <=> (2S,4S)-4-Hydroxy-2,3,4,5-tetrahydrodipicolinate + NADH + H+ (R04198, EC 1.17.1.8). Catalysed by 4-hydroxy-tetrahydrodipicolinate reductase: A4G25_02280. Alternatively: 2,3,4,5-Tetrahydrodipicolinate + NADP+ + H2O <=> (2S,4S)-4-Hydroxy-2,3,4,5-tetrahydrodipicolinate + NADPH + H+ (R04199, EC 1.17.1.8). Catalysed by 4-hydroxy-tetrahydrodipicolinate reductase: A4G25_02280.
5. 2,3,4,5-Tetrahydrodipicolinate => N-Acetyl-L-2-amino-6-oxopimelate. 2,3,4,5-Tetrahydrodipicolinate + Acetyl-CoA + H2O <=> N-Acetyl-L-2-amino-6-oxopimelate + CoA (R04364, EC 2.3.1.89). Catalysed by tetrahydrodipicolinate N-acetyltransferase: A4G25_02275.
6. N-Acetyl-L-2-amino-6-oxopimelate => N6-Acetyl-LL-2,6-diaminoheptanedioate. N6-Acetyl-LL-2,6-diaminoheptanedioate + 2-Oxoglutarate <=> N-Acetyl-L-2-amino-6-oxopimelate + L-Glutamate (R04467, EC 2.6.1.-). Catalysed by aminotransferase: A4G25_04650.
7. N6-Acetyl-LL-2,6-diaminoheptanedioate => LL-2,6-Diaminoheptanedioate. Reaction R02733. No gene is listed for this step.
8. LL-2,6-Diaminoheptanedioate => meso-2,6-Diaminoheptanedioate. Reaction R02735. No gene is listed for this step.
9. meso-2,6-Diaminoheptanedioate => L-Lysine. meso-2,6-Diaminoheptanedioate <=> L-Lysine + CO2 (R00451, EC 4.1.1.20). Catalysed by diaminopimelate decarboxylase: A4G25_02260.

## Reaction sequence 13 (genes listed for only part of it)
1. Phosphoenolpyruvate + D-Erythrose 4-phosphate => 2-Dehydro-3-deoxy-D-arabino-heptonate 7-phosphate. Phosphoenolpyruvate + D-Erythrose 4-phosphate + H2O <=> 2-Dehydro-3-deoxy-D-arabino-heptonate 7-phosphate + Orthophosphate (R01826, EC 2.5.1.54). Catalysed by 3-deoxy-7-phosphoheptulonate synthase / chorismate mutase: A4G25_00805.
2. 2-Dehydro-3-deoxy-D-arabino-heptonate 7-phosphate => 3-Dehydroquinate. 2-Dehydro-3-deoxy-D-arabino-heptonate 7-phosphate <=> 3-Dehydroquinate + Orthophosphate (R03083, EC 4.2.3.4). Catalysed by 3-dehydroquinate synthase: A4G25_01975.
3. 3-Dehydroquinate => 3-Dehydroshikimate. 3-Dehydroquinate <=> 3-Dehydroshikimate + H2O (R03084, EC 4.2.1.10). Catalysed by 3-dehydroquinate dehydratase I: A4G25_05420.
4. 3-Dehydroshikimate => Shikimate. Shikimate + NADP+ <=> 3-Dehydroshikimate + NADPH + H+ (R02413, EC 1.1.1.25). Catalysed by shikimate dehydrogenase: A4G25_01380.
5. Shikimate => Shikimate 3-phosphate. Reaction R02412. No gene is listed for this step.
6. Shikimate 3-phosphate => 5-O-(1-Carboxyvinyl)-3-phosphoshikimate. Phosphoenolpyruvate + Shikimate 3-phosphate <=> Orthophosphate + 5-O-(1-Carboxyvinyl)-3-phosphoshikimate (R03460, EC 2.5.1.19). Catalysed by 3-phosphoshikimate 1-carboxyvinyltransferase: A4G25_01980.
7. 5-O-(1-Carboxyvinyl)-3-phosphoshikimate => Chorismate. 5-O-(1-Carboxyvinyl)-3-phosphoshikimate <=> Chorismate + Orthophosphate (R01714, EC 4.2.3.5). Catalysed by chorismate synthase: A4G25_01970.

## Reaction sequence 14 (genes listed for only part of it)
1. 5-Phospho-alpha-D-ribose 1-diphosphate => 1-(5-Phospho-D-ribosyl)-ATP. 1-(5-Phospho-D-ribosyl)-ATP + Diphosphate <=> ATP + 5-Phospho-alpha-D-ribose 1-diphosphate (R01071, EC 2.4.2.17). Catalysed by ATP phosphoribosyltransferase: A4G25_04755.
2. 1-(5-Phospho-D-ribosyl)-ATP => Phosphoribosyl-AMP. 1-(5-Phospho-D-ribosyl)-ATP + H2O <=> Phosphoribosyl-AMP + Diphosphate (R04035, EC 3.6.1.31). Catalysed by phosphoribosyl-AMP cyclohydrolase / phosphoribosyl-ATP pyrophosphohydrolase: A4G25_04790.
3. Phosphoribosyl-AMP => 5-(5-Phospho-D-ribosylaminoformimino)-1-(5-phosphoribosyl)-imidazole-4-carboxamide. Phosphoribosyl-AMP + H2O <=> 5-(5-Phospho-D-ribosylaminoformimino)-1-(5-phosphoribosyl)-imidazole-4-carboxamide (R04037, EC 3.5.4.19). Catalysed by phosphoribosyl-AMP cyclohydrolase / phosphoribosyl-ATP pyrophosphohydrolase: A4G25_04790.
4. 5-(5-Phospho-D-ribosylaminoformimino)-1-(5-phosphoribosyl)-imidazole-4-carboxamide => N-(5'-Phospho-D-1'-ribulosylformimino)-5-amino-1-(5''-phospho-D-ribosyl)-4-imidazolecarboxamide. Reaction R04640. No gene is listed for this step.
5. N-(5'-Phospho-D-1'-ribulosylformimino)-5-amino-1-(5''-phospho-D-ribosyl)-4-imidazolecarboxamide => D-erythro-1-(Imidazol-4-yl)glycerol 3-phosphate. N-(5'-Phospho-D-1'-ribulosylformimino)-5-amino-1-(5''-phospho-D-ribosyl)-4-imidazolecarboxamide + L-Glutamine <=> D-erythro-1-(Imidazol-4-yl)glycerol 3-phosphate + 1-(5'-Phosphoribosyl)-5-amino-4-imidazolecarboxamide + L-Glutamate (R04558, EC 4.3.2.10). Catalysed by imidazole glycerol-phosphate synthase subunit HisF: A4G25_04785; imidazole glycerol-phosphate synthase subunit HisH: hisH (A4G25_04775).
6. D-erythro-1-(Imidazol-4-yl)glycerol 3-phosphate => 3-(Imidazol-4-yl)-2-oxopropyl phosphate. D-erythro-1-(Imidazol-4-yl)glycerol 3-phosphate <=> 3-(Imidazol-4-yl)-2-oxopropyl phosphate + H2O (R03457, EC 4.2.1.19). Catalysed by imidazoleglycerol-phosphate dehydratase: A4G25_04770.
7. 3-(Imidazol-4-yl)-2-oxopropyl phosphate => L-Histidinol phosphate. L-Histidinol phosphate + 2-Oxoglutarate <=> 3-(Imidazol-4-yl)-2-oxopropyl phosphate + L-Glutamate (R03243, EC 2.6.1.9). Catalysed by histidinol-phosphate aminotransferase: A4G25_04765, A4G25_05820.
8. L-Histidinol phosphate => L-Histidinol. Reaction R03013. No gene is listed for this step.
9. L-Histidinol => L-Histidinal. L-Histidinol + NAD+ <=> L-Histidinal + NADH + H+ (R03012, EC 1.1.1.23). Catalysed by histidinol dehydrogenase: A4G25_04760.
10. L-Histidinal => L-Histidine. L-Histidinal + H2O + NAD+ <=> L-Histidine + NADH + H+ (R01163, EC 1.1.1.23). Catalysed by histidinol dehydrogenase: A4G25_04760.

## Reaction sequence 15
1. Chorismate <=> Prephenate (R01715, EC 5.4.99.5). Catalysed by chorismate mutase: A4G25_01200; 3-deoxy-7-phosphoheptulonate synthase / chorismate mutase: A4G25_00805.
2. Prephenate => Phenylpyruvate. Prephenate <=> Phenylpyruvate + H2O + CO2 (R01373, EC 4.2.1.51). Catalysed by prephenate dehydratase: A4G25_12625.
3. Phenylpyruvate => L-Phenylalanine. L-Phenylalanine + 2-Oxoglutarate <=> Phenylpyruvate + L-Glutamate (R00694, EC 2.6.1.9). Catalysed by histidinol-phosphate aminotransferase: A4G25_04765, A4G25_05820.

## Reaction sequence 16
1. Chorismate => Prephenate. Reaction R01715 (A4G25_01200, A4G25_00805), as in step 1 of reaction sequence 15.
2. Prephenate => 3-(4-Hydroxyphenyl)pyruvate. Prephenate + NAD+ <=> 3-(4-Hydroxyphenyl)pyruvate + CO2 + NADH + H+ (R01728, EC 1.3.1.12). Catalysed by prephenate dehydrogenase: A4G25_02425.
3. 3-(4-Hydroxyphenyl)pyruvate => L-Tyrosine. L-Tyrosine + 2-Oxoglutarate <=> 3-(4-Hydroxyphenyl)pyruvate + L-Glutamate (R00734, EC 2.6.1.9). Catalysed by histidinol-phosphate aminotransferase: A4G25_04765, A4G25_05820.

## Reaction sequence 17 (genes listed for only part of it)
1. Pyruvate => (R)-2-Methylmalate. Reaction R07399. No gene is listed for this step.
2. (R)-2-Methylmalate => 2-Methylmaleate. (R)-2-Methylmalate <=> 2-Methylmaleate + H2O (R03896, EC 4.2.1.35). Catalysed by 3-isopropylmalate/(R)-2-methylmalate dehydratase large subunit: A4G25_12370; 3-isopropylmalate/(R)-2-methylmalate dehydratase small subunit: leuD (A4G25_12365).
3. 2-Methylmaleate => D-erythro-3-Methylmalate. 2-Methylmaleate + H2O <=> D-erythro-3-Methylmalate (R03898, EC 4.2.1.35). Catalysed by 3-isopropylmalate/(R)-2-methylmalate dehydratase large subunit: A4G25_12370; 3-isopropylmalate/(R)-2-methylmalate dehydratase small subunit: leuD.
4. D-erythro-3-Methylmalate => 2-Oxobutanoate. 2-Oxobutanoate + CO2 + NADH + H+ <=> D-erythro-3-Methylmalate + NAD+ (R00994, EC 1.1.1.85). Catalysed by 3-isopropylmalate dehydrogenase: A4G25_12375.

## Further reactions
  N-Succinyl-LL-2,6-diaminoheptanedioate => LL-2,6-Diaminoheptanedioate. N-Succinyl-LL-2,6-diaminoheptanedioate + H2O <=> Succinate + LL-2,6-Diaminoheptanedioate (R02734, EC 3.5.1.18). Catalysed by succinyl-diaminopimelate desuccinylase: A4G25_00735, A4G25_07610, A4G25_08415, A4G25_08510.
  L-Threonine => 2-Oxobutanoate. L-Threonine <=> 2-Oxobutanoate + Ammonia (R00996, EC 4.3.1.19). Catalysed by threonine dehydratase: A4G25_12360.
  (S)-1-Pyrroline-5-carboxylate => L-Proline. L-Proline + NADP+ <=> (S)-1-Pyrroline-5-carboxylate + NADPH + H+ (R01251, EC 1.5.1.2). Catalysed by pyrroline-5-carboxylate reductase: A4G25_01825.
  3-Phospho-D-glycerate <=> 3-Phosphonooxypyruvate. 3-Phospho-D-glycerate + NAD+ <=> 3-Phosphonooxypyruvate + NADH + H+ (R01513, EC 1.1.1.95). Catalysed by D-3-phosphoglycerate dehydrogenase / 2-oxoglutarate reductase: A4G25_00865.
  L-Arogenate => L-Phenylalanine. L-Arogenate <=> L-Phenylalanine + H2O + CO2 (R00691, EC 4.2.1.51). Catalysed by prephenate dehydratase: A4G25_12625.
  D-Ribose 5-phosphate => 5-Phospho-alpha-D-ribose 1-diphosphate. ATP + D-Ribose 5-phosphate <=> AMP + 5-Phospho-alpha-D-ribose 1-diphosphate (R01049, EC 2.7.6.1). Catalysed by ribose-phosphate pyrophosphokinase: A4G25_06990.
  Pyruvate => Oxaloacetate. ATP + Pyruvate + HCO3- <=> ADP + Orthophosphate + Oxaloacetate (R00344, EC 6.4.1.1). Catalysed by pyruvate carboxylase: A4G25_04015.
  3-Methyl-2-oxobutanoic acid => alpha-Isopropylmalate. alpha-Isopropylmalate + CoA <=> Acetyl-CoA + 3-Methyl-2-oxobutanoic acid + H2O (R01213, EC 2.3.3.13). Catalysed by 2-isopropylmalate synthase: A4G25_12380.
  alpha-Isopropylmalate => (2R,3S)-3-Isopropylmalate. (2R,3S)-3-Isopropylmalate <=> alpha-Isopropylmalate (R10170, EC 4.2.1.33). Catalysed by 3-isopropylmalate/(R)-2-methylmalate dehydratase large subunit: A4G25_12370; 3-isopropylmalate/(R)-2-methylmalate dehydratase small subunit: leuD.
  (2R,3S)-3-Isopropylmalate => 4-Methyl-2-oxopentanoate. (2R,3S)-3-Isopropylmalate + NAD+ <=> 4-Methyl-2-oxopentanoate + CO2 + NADH + H+ (R10052, EC 1.1.1.85). Catalysed by 3-isopropylmalate dehydrogenase: A4G25_12375.
  L-Glutamate => L-Glutamine. ATP + L-Glutamate + Ammonia <=> ADP + Orthophosphate + L-Glutamine (R00253, EC 6.3.1.2). Catalysed by glutamine synthetase: A4G25_02675, A4G25_08405.
  L-Glutamine => L-Glutamate. 2 L-Glutamate + NADP+ <=> L-Glutamine + 2-Oxoglutarate + NADPH + H+ (R00114, EC 1.4.1.13). Catalysed by glutamate synthase (NADPH) large chain: A4G25_07210; glutamate synthase (NADPH) small chain: A4G25_07205.
  L-Threonine <=> Glycine. L-Threonine <=> Glycine + Acetaldehyde (R00751, EC 4.1.2.48). Catalysed by threonine aldolase: A4G25_12505.
  Glycine <=> L-Serine. 5,10-Methylenetetrahydrofolate + Glycine + H2O <=> Tetrahydrofolate + L-Serine (R00945, EC 2.1.2.1). Catalysed by glycine hydroxymethyltransferase: A4G25_12085.
  L-Serine => Pyruvate. L-Serine <=> Pyruvate + Ammonia (R00220, EC 4.3.1.17, 4.3.1.19). Catalysed by L-serine dehydratase: A4G25_03140, A4G25_03145, A4G25_10250, A4G25_10255; threonine dehydratase: A4G25_12360.
  (S)-1-Pyrroline-5-carboxylate => L-Proline. L-Proline + NAD+ <=> (S)-1-Pyrroline-5-carboxylate + NADH + H+ (R01248, EC 1.5.1.2). Catalysed by pyrroline-5-carboxylate reductase: A4G25_01825.
  O-Phospho-L-serine => L-Cysteine. O-Phospho-L-serine + Hydrogen sulfide <=> L-Cysteine + Orthophosphate (R07274, EC 2.5.1.47). Catalysed by cysteine synthase: A4G25_06925.
  L-Histidinol => L-Histidine. L-Histidinol + 2 NAD+ + H2O <=> L-Histidine + 2 NADH + 2 H+ (R01158, EC 1.1.1.23). Catalysed by histidinol dehydrogenase: A4G25_04760.
  L-Leucine <=> 4-Methyl-2-oxopentanoate. L-Leucine + 2-Oxoglutarate <=> 4-Methyl-2-oxopentanoate + L-Glutamate (R01090, EC 2.6.1.42). Catalysed by branched-chain amino acid aminotransferase: A4G25_06605.

The pathway described above: Biosynthesis of amino acids - Staphylococcus condimenti
KEGG pathway scv01230
Class: Pathway map

## Modules complete in this genome
  Valine/isoleucine biosynthesis, pyruvate => valine / 2-oxobutanoate => isoleucine (M00019)
  Cysteine biosynthesis, serine => cysteine (M00021)
  Tryptophan biosynthesis, chorismate => tryptophan (M00023)
  Formaldehyde assimilation, ribulose monophosphate pathway (M00345)
  Citrate cycle, first carbon oxidation, oxaloacetate => 2-oxoglutarate (M00010)
  Glycolysis, core module involving three-carbon compounds (M00002)
  PRPP biosynthesis, ribose-5P => PRPP (M00005)
  Pentose phosphate pathway, non-oxidative phase, fructose-6P => ribose-5P (M00007)
  Threonine biosynthesis, aspartate => homoserine => threonine (M00018)
  Isoleucine biosynthesis, threonine => 2-oxobutanoate => isoleucine (M00570)
  Pentose phosphate pathway, archaea, fructose-6P => ribose-5P (M00580)
  Leucine biosynthesis, 2-oxoisovalerate => 2-oxoisocaproate (M00432)
  Cysteine biosynthesis, methionine => cysteine (M00609)
  Arginine biosynthesis, ornithine => arginine (M00844)
